One subsystem of SRR9274647.asm1 (Gibbons-Lab/2021_microbiome_course_data), a genome-scale metabolic model of an organism or community that the file does not name: 167 reactions and 119 genes (part 1 of 2).
The model file names no subsystems; reactions are grouped by the subsystem or pathway that their identifiers have in BiGG, VMH, KEGG or MetaCyc, so a group may be only a fragment of its pathway.

1. 2 Phosphoglycolate transport inout via proton symport
   2-Phosphoglycolate [extracellular space] + H+ [extracellular space] <=> 2-Phosphoglycolate [cytosol] + H+ [cytosol]
   MetaNetX MNXR94822

2. 3 methylbutanoic acid transport H symport
   3 methylbutanoic acid [cytosol] + H+ [cytosol] <=> 3 methylbutanoic acid [extracellular space] + H+ [extracellular space]

3. MNXR68734
   4-Hydroxy-benzyl alcohol [extracellular space] <=> 4-Hydroxy-benzyl alcohol [cytosol]

4. Trans-4-Hydroxy-L-proline transport (transport mechanism unknown - evidence from biolog data)
   Trans 4 Hydroxy L proline [extracellular space] <=> Trans 4 Hydroxy L proline [cytosol]

5. Acetoacetate transport (transport mechanism unknown - evidence from biolog data)
   Acetoacetate [extracellular space] <=> Acetoacetate [cytosol]

6. N-Acetyl-D-glucosamine transport via PEP:Pyr PTS
   N-Acetyl-D-glucosamine [extracellular space] + Phosphoenolpyruvate [cytosol] => N-Acetyl-D-glucosamine 6-phosphate [cytosol] + Pyruvate [cytosol]
   Genes: k141_12_16 or k141_12_211 or (k141_12_16 and k141_12_211)
   MetaNetX MNXR95253

7. Galactose transport via PTS
   D-Galactose [extracellular space] + Phosphoenolpyruvate [cytosol] <=> D-Galactose 6-phosphate [cytosol] + Pyruvate [cytosol]
   Genes: k141_12_16

8. L-alanine transport via ABC system
   L-Alanine [extracellular space] + ATP [cytosol] + H2O [cytosol] => ADP [cytosol] + L-Alanine [cytosol] + H+ [cytosol] + Phosphate [cytosol]
   Genes: k141_20_183 or k141_28_97 or k141_28_98 or (k141_28_244 and k141_28_245 and k141_28_246 and k141_28_247 and k141_28_248)
   MetaNetX MNXR95703

9. Arbutin transport via PEPPyr PTS
   Arbutin [extracellular space] + Phosphoenolpyruvate [cytosol] => Arbutin 6-phosphate [cytosol] + Pyruvate [cytosol]
   Genes: k141_12_16 or (k141_12_16 and k141_12_211)
   Rhea 34943, 34944; MetaNetX MNXR95932

10. L-arabinose transport via ABC system, EC 3.6.3.17
   L-Arabinose [extracellular space] + ATP [cytosol] + H2O [cytosol] => ADP [cytosol] + L-Arabinose [cytosol] + H+ [cytosol] + Phosphate [cytosol]
   Genes: k141_11_14 and k141_22_5
   MetaNetX MNXR95935

11. L-arabinose transport via proton symport
   L-Arabinose [extracellular space] + H+ [extracellular space] => L-Arabinose [cytosol] + H+ [cytosol]
   Genes: k141_11_15 or k141_11_6 or k141_8_43
   MetaNetX MNXR95936

12. L-ascorbate transport via PEP:Pyr PTS
   L-Ascorbate [extracellular space] + Phosphoenolpyruvate [cytosol] => L-ascorbate-6-phosphate [cytosol] + Pyruvate [cytosol]
   Genes: k141_12_16

13. L-aspartate transport via ABC system, EC 3.6.3.21
   L-Aspartate [extracellular space] + ATP [cytosol] + H2O [cytosol] => ADP [cytosol] + L-Aspartate [cytosol] + H+ [cytosol] + Phosphate [cytosol]
   Genes: k141_20_183 or k141_28_96 or k141_28_97 or k141_28_98 or (k141_28_97 and k141_28_98)
   Rhea 29039, 29040; MetaNetX MNXR96103

14. Beta Alanine transport in via proton symport
   Beta-Alanine [extracellular space] + H+ [extracellular space] => Beta-Alanine [cytosol] + H+ [cytosol]
   Genes: k141_17_38
   Rhea 29459, 29460; MetaNetX MNXR96212

15. Biotin ABC transporter
   ATP [cytosol] + Biotin [extracellular space] + H2O [cytosol] => ADP [cytosol] + Biotin [cytosol] + H+ [cytosol] + Phosphate [cytosol]
   Genes: k141_24_77 and k141_28_66

16. Calcium efflux  via ABC system, EC 3.6.3.8
   ATP [cytosol] + Calcium [cytosol] + H2O [cytosol] => ADP [cytosol] + Calcium [extracellular space] + H+ [cytosol] + Phosphate [cytosol]
   Genes: k141_22_13
   Rhea 18105, 18106; MetaNetX MNXR96435

17. Cadmium transport out via ABC system, EC 3.6.3.3, 3.6.3.46
   ATP [cytosol] + Cadmium [cytosol] + H2O [cytosol] => ADP [cytosol] + Cadmium [extracellular space] + H+ [cytosol] + Phosphate [cytosol]
   Genes: k141_4_17 or k141_5_102
   Rhea 12132, 12133; MetaNetX MNXR96495

18. Choline sulfate transport in via ABC system
   ATP [cytosol] + Choline sulfate [extracellular space] + H2O [cytosol] => ADP [cytosol] + Choline sulfate [cytosol] + H+ [cytosol] + Phosphate [cytosol]
   Genes: k141_24_45
   MetaNetX MNXR96706

19. COAt
   CoA [extracellular space] <=> CoA [cytosol]
   MetaNetX MNXR96815

20. L-carnitine transport via ABC system
   ATP [cytosol] + L-Carnitine [extracellular space] + H2O [cytosol] => ADP [cytosol] + L-Carnitine [cytosol] + H+ [cytosol] + Phosphate [cytosol]
   Genes: k141_24_45
   Rhea 38719, 38720; MetaNetX MNXR96905

21. L-cysteine transport via ABC system, EC 3.6.3.21
   ATP [cytosol] + L-Cysteine [extracellular space] + H2O [cytosol] => ADP [cytosol] + L-Cysteine [cytosol] + H+ [cytosol] + Phosphate [cytosol]
   Genes: k141_20_183 or k141_28_97 or k141_28_98 or (k141_28_173 and k141_28_218 and k141_28_97)
   Rhea 29783, 29784; MetaNetX MNXR97025

22. Major Facilitator(MFS) TCDB:2.A.1.14.6
   Chloride [extracellular space] <=> Chloride [cytosol]
   Genes: k141_5_91
   Rhea 29823, 29824; MetaNetX MNXR96797

23. D-alanine transport via proton symport
   D-Alanine [extracellular space] + H+ [extracellular space] => D-Alanine [cytosol] + H+ [cytosol]
   Genes: k141_5_61 or k141_5_73
   Rhea 28903, 28904; MetaNetX MNXR97135

24. Dextrin transport in via proton symport
   Dextrin [extracellular space] + H+ [extracellular space] => Dextrin [cytosol] + H+ [cytosol]
   MetaNetX MNXR97260

25. Diacetyl diffusion
   Diacetyl [cytosol] <=> Diacetyl [extracellular space]

26. Dipeptide transport via ABC system  ala asp
   Ala L asp L [extracellular space] + ATP [cytosol] + H2O [cytosol] => ADP [cytosol] + Ala L asp L [cytosol] + H+ [cytosol] + Phosphate [cytosol]
   Genes: k141_19_151 and k141_19_152 and k141_19_182
   Rhea 37263, 37264; MetaNetX MNXR97467

27. Dipeptide transport via ABC system  gly glu
   ATP [cytosol] + Gly glu L [extracellular space] + H2O [cytosol] => ADP [cytosol] + Gly glu L [cytosol] + H+ [cytosol] + Phosphate [cytosol]
   Genes: k141_19_151 and k141_19_152 and k141_19_182
   MetaNetX MNXR97468

28. Dipeptide transport via ABC system  met ala
   ATP [cytosol] + H2O [cytosol] + Met L ala L C8H16N2O3S [extracellular space] => ADP [cytosol] + H+ [cytosol] + Met L ala L C8H16N2O3S [cytosol] + Phosphate [cytosol]
   Genes: k141_19_151 and k141_19_152 and k141_19_182
   MetaNetX MNXR97470

29. Dipeptide transport via ABC system  gly asp
   ATP [cytosol] + Gly asp L [extracellular space] + H2O [cytosol] => ADP [cytosol] + Gly asp L [cytosol] + H+ [cytosol] + Phosphate [cytosol]
   Genes: k141_19_151 and k141_19_152 and k141_19_182
   MetaNetX MNXR142734

30. Dipeptide transport via ABC system  gly pro L
   ATP [cytosol] + Gly pro L C7H12N2O3 [extracellular space] + H2O [cytosol] => ADP [cytosol] + Gly pro L C7H12N2O3 [cytosol] + H+ [cytosol] + Phosphate [cytosol]
   Genes: k141_19_151 and k141_19_152 and k141_19_182
   MetaNetX MNXR97472

31. Dipeptide transport via ABC system  cgly
   ATP [cytosol] + Cys Gly [extracellular space] + H2O [cytosol] => ADP [cytosol] + Cys Gly [cytosol] + H+ [cytosol] + Phosphate [cytosol]
   Genes: k141_19_151 and k141_19_152 and k141_19_182
   MetaNetX MNXR96656

32. Dipeptide transport via ABC system  ala glu
   Ala L glu L [extracellular space] + ATP [cytosol] + H2O [cytosol] => ADP [cytosol] + Ala L glu L [cytosol] + H+ [cytosol] + Phosphate [cytosol]
   Genes: k141_19_151 and k141_19_152 and k141_19_182
   MetaNetX MNXR97474

33. Dipeptide transport via ABC system  gly asn
   ATP [cytosol] + Gly asn L [extracellular space] + H2O [cytosol] => ADP [cytosol] + Gly asn L [cytosol] + H+ [cytosol] + Phosphate [cytosol]
   Genes: k141_19_151 and k141_19_152 and k141_19_182
   MetaNetX MNXR97479

34. 5-Deoxy-D-ribose transport by diffusion
   5'-deoxyribose [cytosol] => 5'-deoxyribose [extracellular space]

35. D-serine transport via proton symport
   H+ [extracellular space] + D-Serine [extracellular space] => H+ [cytosol] + D-Serine [cytosol]
   Genes: k141_5_61 or k141_5_73
   MetaNetX MNXR97798

36. 1-deoxy-d-xyluose transport
   1-deoxy-D-xylulose [extracellular space] <=> 1-deoxy-D-xylulose [periplasm]
   Rhea 28446, 28447; MetaNetX MNXR97833

37. Iron (II) transport via ABC system
   ATP [cytosol] + Fe2+ [extracellular space] + H2O [cytosol] => ADP [cytosol] + Fe2+ [cytosol] + H+ [cytosol] + Phosphate [cytosol]
   Genes: k141_19_131 or k141_24_18 or k141_28_52
   MetaNetX MNXR99504

38. Iron (III) transport via ABC system, EC 3.6.3.30
   ATP [cytosol] + Iron (Fe3+) [extracellular space] + H2O [cytosol] => ADP [cytosol] + Iron (Fe3+) [cytosol] + H+ [cytosol] + Phosphate [cytosol]
   Genes: k141_12_60 or k141_17_101 or k141_20_164 or k141_20_17 or k141_24_18 or k141_28_223
   Rhea 12332, 12333; MetaNetX MNXR99525

39. Ferric iron uptake, plasma membrane
   Iron (Fe3+) [extracellular space] <=> Iron (Fe3+) [cytosol]
   Genes: k141_5_51
   Rhea 34971, 34972; MetaNetX MNXR99522

40. Iron  III  dicitrate transport via ABC system
   ATP [cytosol] + 2 Citrate [extracellular space] + Iron (Fe3+) [extracellular space] + H2O [cytosol] => ADP [cytosol] + 2 Citrate [cytosol] + Iron (Fe3+) [cytosol] + H+ [cytosol] + Phosphate [cytosol]
   Genes: k141_20_164 or k141_20_17
   MetaNetX MNXR99538

41. D-fructose transport via PEP:Pyr PTS
   D-Fructose [extracellular space] + Phosphoenolpyruvate [cytosol] => D-Fructose 1-phosphate [cytosol] + Pyruvate [cytosol]
   Genes: k141_12_16
   MetaNetX MNXR99661

42. D-fructose transport in via proton symport (periplasm)
   D-Fructose [periplasm] + H+ [periplasm] => D-Fructose [cytosol] + H+ [cytosol]
   Genes: k141_8_43
   MetaNetX MNXR99664

43. Galactomannan transport via ABC system
   ATP [cytosol] + Galactomannan(n=4 repeat units mannose, alpha-1,4 man) [extracellular space] + H2O [cytosol] => ADP [cytosol] + Galactomannan(n=4 repeat units mannose, alpha-1,4 man) [cytosol] + H+ [cytosol] + Phosphate [cytosol]
   Genes: k141_19_148 and k141_19_149
   MetaNetX MNXR99989

44. Galactomannan transport via ABC system
   ATP [cytosol] + Galactomannan(n=6 repeat units mannose, alpha-1,4 man) [extracellular space] + H2O [cytosol] => ADP [cytosol] + Galactomannan(n=6 repeat units mannose, alpha-1,4 man) [cytosol] + H+ [cytosol] + Phosphate [cytosol]
   Genes: k141_19_148 and k141_19_149
   MetaNetX MNXR99994

45. Galactitol transport via PEP:Pyr PTS
   Galactitol [extracellular space] + Phosphoenolpyruvate [cytosol] => Galactitol 1-phosphate [cytosol] + Pyruvate [cytosol]
   Genes: k141_12_16
   MetaNetX MNXR100018

46. D-galactose transport via ABC system, EC 3.6.3.17
   ATP [cytosol] + D-Galactose [extracellular space] + H2O [cytosol] => ADP [cytosol] + D-Galactose [cytosol] + H+ [cytosol] + Phosphate [cytosol]
   Genes: k141_28_84 or (k141_8_14 and k141_8_15)
   MetaNetX MNXR100023

47. D galactose transport in via proton symport
   D-Galactose [extracellular space] + H+ [extracellular space] => D-Galactose [cytosol] + H+ [cytosol]
   Genes: k141_29_3 or k141_8_43
   Rhea 29019, 29020; MetaNetX MNXR100026

48. D-glucosamine transport via PEP:Pyr PTS
   D-Glucosamine [extracellular space] + Phosphoenolpyruvate [cytosol] => D-Glucosamine 6-phosphate [cytosol] + Pyruvate [cytosol]
   Genes: k141_12_16 or k141_12_211
   MetaNetX MNXR100034

49. D gluconate transport via proton symport
   D Gluconate [extracellular space] + H+ [extracellular space] => D Gluconate [cytosol] + H+ [cytosol]
   Genes: k141_12_44
   Rhea 28831, 28832; MetaNetX MNXR100209

50. D-gluconate transport via proton symport, reversible
   D-Gluconate [extracellular space] + H+ [extracellular space] => D-Gluconate [cytosol] + H+ [cytosol]
   Genes: k141_12_44
   Rhea 28831, 28832; MetaNetX MNXR100209

51. D-glucose transport via ABC system, EC 3.6.3.17
   ATP [cytosol] + D-Glucose [extracellular space] + H2O [cytosol] => ADP [cytosol] + D-Glucose [cytosol] + H+ [cytosol] + Phosphate [cytosol]
   Genes: (k141_11_14 and k141_22_18) or (k141_22_25 and k141_22_5) or (k141_8_14 and k141_8_15) or (k141_12_3 and k141_12_4 and k141_22_25)
   MetaNetX MNXR100236

52. D-glucose transport via PEP:Pyr PTS
   D-Glucose [extracellular space] + Phosphoenolpyruvate [cytosol] => D-Glucose 6-phosphate [cytosol] + Pyruvate [cytosol]
   Genes: k141_12_16 or k141_12_211 or (k141_12_16 and k141_12_211)
   MetaNetX MNXR100237

53. L-glutamine transport via ABC system, EC 3.6.3.21
   ATP [cytosol] + L-Glutamine [extracellular space] + H2O [cytosol] => ADP [cytosol] + L-Glutamine [cytosol] + H+ [cytosol] + Phosphate [cytosol]
   Genes: k141_20_183 or k141_28_166 or k141_28_97 or k141_28_98 or (k141_28_170 and k141_28_63) or (k141_28_172 and k141_28_215) or (k141_28_97 and k141_28_98) or (k141_28_170 and k141_28_172 and k141_28_173 and k141_28_97) or (k141_28_172 and k141_28_94 and k141_28_95 and k141_28_96)
   Rhea 29895, 29896; MetaNetX MNXR100258

54. Glucan transport via ATP transporter
   ATP [cytosol] + Beta-1,3/1,4-glucan (Barley, n=6, Glc beta1->3,4 Glc) [extracellular space] + H2O [cytosol] => ADP [cytosol] + Beta-1,3/1,4-glucan (Barley, n=6, Glc beta1->3,4 Glc) [cytosol] + H+ [cytosol] + Phosphate [cytosol]
   MetaNetX MNXR100279

55. Glucan transport via ATP transporter
   ATP [cytosol] + Beta-1,3/1,4-glucan (Barley, n=4, Glc beta1->3,4 Glc) [extracellular space] + H2O [cytosol] => ADP [cytosol] + Beta-1,3/1,4-glucan (Barley, n=4, Glc beta1->3,4 Glc) [cytosol] + H+ [cytosol] + Phosphate [cytosol]
   MetaNetX MNXR100280

56. L-glutamate transport via ABC system, EC 3.6.3.21
   ATP [cytosol] + L-Glutamate [extracellular space] + H2O [cytosol] => ADP [cytosol] + L-Glutamate [cytosol] + H+ [cytosol] + Phosphate [cytosol]
   Genes: k141_20_183 or k141_28_96 or k141_28_97 or k141_28_98 or (k141_28_97 and k141_28_98)
   Rhea 29035, 29036; MetaNetX MNXR100299

57. Glycine betaine transport via ABC system
   ATP [cytosol] + Glycine betaine [extracellular space] + H2O [cytosol] => ADP [cytosol] + Glycine betaine [cytosol] + H+ [cytosol] + Phosphate [cytosol]
   Genes: k141_19_131 or k141_19_29 or k141_24_45 or (k141_17_101 and k141_24_18) or (k141_19_28 and k141_19_29)
   Rhea 32783, 32784; MetaNetX MNXR100314

58. Sn-Glycerol 3-phosphate transport via ABC system, EC 3.6.3.20
   ATP [cytosol] + Glycerol 3-phosphate [extracellular space] + H2O [cytosol] => ADP [cytosol] + Glycerol 3-phosphate [cytosol] + H+ [cytosol] + Phosphate [cytosol]
   Genes: (k141_12_4 and k141_8_7) or (k141_12_4 and k141_22_25 and k141_28_269)
   Rhea 21668, 21669; MetaNetX MNXR100320

59. Glycine transport via ABC system
   ATP [cytosol] + Glycine [periplasm] + H2O [cytosol] => ADP [cytosol] + Glycine [cytosol] + H+ [cytosol] + Phosphate [cytosol]
   Genes: (k141_28_172 and k141_28_94 and k141_28_96) or (k141_28_248 and k141_5_85 and k141_5_86 and k141_5_87 and k141_5_88)
   MetaNetX MNXR100367

60. Glutathione transport
   ATP [cytosol] + Reduced glutathione [extracellular space] + H2O [cytosol] => ADP [cytosol] + Reduced glutathione [cytosol] + H+ [cytosol] + Phosphate [cytosol]
   Genes: k141_19_182 or (k141_19_149 and k141_19_182) or (k141_19_151 and k141_19_182) or (k141_28_173 and k141_28_97) or (k141_19_149 and k141_19_151 and k141_19_182)

61. H2s transport (diffusion)
   Hydrogen sulfide [cytosol] <=> Hydrogen sulfide [extracellular space]
   Genes: none (spontaneous)
   MetaNetX MNXR100494

62. L-histidine transport via ABC system, EC 3.6.3.21
   ATP [cytosol] + H2O [cytosol] + L-Histidine [extracellular space] => ADP [cytosol] + H+ [cytosol] + L-Histidine [cytosol] + Phosphate [cytosol]
   Genes: k141_20_183 or k141_28_215 or k141_28_93 or k141_28_97 or k141_28_98
   Rhea 29891, 29892; MetaNetX MNXR100644

63. L histidine reversible transport via proton symport
   H+ [extracellular space] + L-Histidine [extracellular space] => H+ [cytosol] + L-Histidine [cytosol]
   Genes: k141_17_38
   Rhea 37047, 37048; MetaNetX MNXR100645

64. Hydroxymethl pyrimidine phosphate ABC transport
   4-Amino-5-hydroxymethyl-2-methylpyrimidine [extracellular space] + ATP [cytosol] + H2O [cytosol] => 4-Amino-5-hydroxymethyl-2-methylpyrimidine [cytosol] + ADP [cytosol] + H+ [cytosol] + Phosphate [cytosol]
   Genes: k141_19_15 and k141_24_64

65. Hydroquinone transport inout via proton symport
   H+ [extracellular space] + Hydroquinone [extracellular space] <=> H+ [cytosol] + Hydroquinone [cytosol]
   MetaNetX MNXR100703

66. L-isoleucine transport via ABC system
   ATP [cytosol] + H2O [cytosol] + L-Isoleucine [extracellular space] => ADP [cytosol] + H+ [cytosol] + L-Isoleucine [cytosol] + Phosphate [cytosol]
   Genes: k141_20_183 or k141_28_97 or k141_28_98 or (k141_28_244 and k141_28_245 and k141_28_246 and k141_28_247 and k141_28_248)
   Rhea 29819, 29820; MetaNetX MNXR100821

67. L isoleucine reversible transport via proton symport
   H+ [extracellular space] + L-Isoleucine [extracellular space] => H+ [cytosol] + L-Isoleucine [cytosol]
   Genes: k141_28_16 and k141_28_17
   MetaNetX MNXR100822

68. Myo-Inositol transport (transport mechanism unknown - evidence from biolog data)
   Myo-Inositol [extracellular space] <=> Myo-Inositol [cytosol]

69. Inositol transport in via ABC transport
   ATP [cytosol] + H2O [cytosol] + Myo-Inositol [extracellular space] => ADP [cytosol] + H+ [cytosol] + Myo-Inositol [cytosol] + Phosphate [cytosol]
   Genes: k141_22_19 and k141_22_25 and k141_8_14
   MetaNetX MNXR100846

70. Inositol transport in via proton symport
   H+ [extracellular space] + Myo-Inositol [extracellular space] => H+ [cytosol] + Myo-Inositol [cytosol]
   Genes: k141_19_161 or k141_8_43
   MetaNetX MNXR100841

71. Lactose transport via ABC system (import)
   ATP [cytosol] + H2O [cytosol] + Lactose [extracellular space] => ADP [cytosol] + H+ [cytosol] + Lactose [cytosol] + Phosphate [cytosol]
   Genes: (k141_11_14 and k141_22_18) or (k141_12_4 and k141_22_18)
   MetaNetX MNXR101024

72. Cysteate transport via ABC system
   L-Cysteate [extracellular space] + ATP [cytosol] + H2O [cytosol] => L-Cysteate [cytosol] + ADP [cytosol] + H+ [cytosol] + Phosphate [cytosol]
   Genes: k141_28_280
   MetaNetX MNXR101033

73. L-leucine transport via ABC system
   ATP [cytosol] + H2O [cytosol] + L-Leucine [extracellular space] => ADP [cytosol] + H+ [cytosol] + L-Leucine [cytosol] + Phosphate [cytosol]
   Genes: k141_20_183 or k141_28_97 or k141_28_98 or (k141_28_244 and k141_28_245 and k141_28_246 and k141_28_247 and k141_28_248)
   Rhea 29807, 29808; MetaNetX MNXR101054

74. L-leucine transport in via sodium symport
   L-Leucine [periplasm] + Sodium [periplasm] <=> L-Leucine [cytosol] + Sodium [cytosol]
   Rhea 29263, 29264; MetaNetX MNXR101056

75. L leucine reversible transport via proton symport
   H+ [extracellular space] + L-Leucine [extracellular space] => H+ [cytosol] + L-Leucine [cytosol]
   Genes: k141_28_183 or (k141_28_16 and k141_28_17)
   MetaNetX MNXR101055

76. Lipoate transport via proton symport
   H+ [extracellular space] + Lipoate [extracellular space] => H+ [cytosol] + Lipoate [cytosol]
   Genes: k141_6_23

77. Laminoribiose transport via ABC-transporter
   ATP [cytosol] + H2O [cytosol] + Laminaribiose [extracellular space] => ADP [cytosol] + H+ [cytosol] + Laminaribiose [cytosol] + Phosphate [cytosol]
   Genes: k141_8_14 and k141_8_15
   MetaNetX MNXR101099

78. MALTHPabc
   ATP [cytosol] + H2O [cytosol] + Maltoheptaose [extracellular space] => ADP [cytosol] + H+ [cytosol] + Maltoheptaose [cytosol] + Phosphate [cytosol]
   Genes: k141_22_25 and k141_22_5
   MetaNetX MNXR101352

79. Maltohexaose transport via ABC system
   ATP [cytosol] + H2O [cytosol] + Maltohexaose [extracellular space] => ADP [cytosol] + H+ [cytosol] + Maltohexaose [cytosol] + Phosphate [cytosol]
   Genes: k141_22_25 and k141_8_14 and k141_8_15
   MetaNetX MNXR101353

80. Maltotriose transport via ABC system, EC 3.6.3
   ATP [cytosol] + H2O [cytosol] + Maltotriose [extracellular space] => ADP [cytosol] + H+ [cytosol] + Maltotriose [cytosol] + Phosphate [cytosol]
   Genes: k141_8_15 or (k141_8_14 and k141_8_15) or (k141_22_25 and k141_8_14 and k141_8_15)
   MetaNetX MNXR101358

81. Maltose transport via ABC system, EC 3.6.3.19
   ATP [cytosol] + H2O [cytosol] + Maltose [extracellular space] => ADP [cytosol] + H+ [cytosol] + Maltose [cytosol] + Phosphate [cytosol]
   Genes: k141_22_25 or k141_8_15 or (k141_11_14 and k141_22_18) or (k141_22_25 and k141_22_5) or (k141_22_4 and k141_22_5) or (k141_8_14 and k141_8_15) or (k141_12_3 and k141_12_4 and k141_22_25) or (k141_8_13 and k141_8_14 and k141_8_15)
   Rhea 22132, 22133; MetaNetX MNXR101362

82. Maltose transport via PEP:Pyr PTS
   Maltose [extracellular space] + Phosphoenolpyruvate [cytosol] => Maltose 6'-phosphate [cytosol] + Pyruvate [cytosol]
   Genes: k141_12_16 or k141_12_211 or (k141_12_16 and k141_12_211)
   MetaNetX MNXR101363

83. D-Malate transport (transport mechanism unknown - evidence from biolog data)
   D-Malate [extracellular space] <=> D-Malate [cytosol]

84. Mannobiose transport via ABC transporter
   ATP [cytosol] + H2O [cytosol] + Mannobiose (beta-1,4) [extracellular space] => ADP [cytosol] + H+ [cytosol] + Mannobiose (beta-1,4) [cytosol] + Phosphate [cytosol]
   Genes: k141_19_152
   MetaNetX MNXR101393

Subsystem: Transport